sulfate reduction II (assimilatory) in Pseudomonas putida KT2440
Subsystem of RA7 (SystemsBioinformatics/pub-data), a genome-scale metabolic model of Pseudomonas putida KT2440. It holds 3 reactions and 4 genes.

1. sulfate adenylyltransferase;ATP sulfurylase (SULFATE-ADENYLYLTRANS-RXN), EC 2.7.7.4
   ATP + H+ + sulfate <=> adenosine 5'-phosphosulfate + diphosphate  (system)
   Genes: PP_1303 or PP_1304

2. APS reductase;adenylyl-sulfate reductase (glutathione) (1.8.4.9-RXN), EC 1.8.4.9
   adenosine 5'-phosphosulfate + 2 glutathione => AMP + glutathione disulfide + 2 H+ + sulfite  (system)
   Genes: PP_2328

3. hydrogen sulfide:ferredoxin oxidoreductase;assimilatory sulfite reductase (ferredoxin) (SULFITE-REDUCTASE-FERREDOXIN-RXN), EC 1.8.7.1
   8 H+ + 6 Reduced-ferredoxins + sulfite => hydrogen sulfide + 6 Oxidized-ferredoxins + 3 H2O  (system)
   Genes: PP_2371

Genes: PP_2371, PP_2328, PP_1303, PP_1304